# De Novo Triacylglycerol Biosynthesis TG(18:1(11Z)/20:3(5Z,8Z,11Z)/20:5(5Z,8Z,11Z,14Z,17Z)) (SMP0086228, PW087247)

Organism: Caenorhabditis elegans
Category: Metabolic

## Steps
1. NADH + Dihydroxyacetone phosphate + Hydrogen Ion => NAD + Glycerol 3-phosphate; catalyst: Glycerol-3-phosphate dehydrogenase [NAD(+)], cytoplasmic (gpdh-2)
2. Glycerol 3-phosphate + cis-Vaccenoyl-CoA => Coenzyme A + LPA(18:1(11Z)/0:0); catalyst: Probable glycerol-3-phosphate acyltransferase, mitochondrial (acl-6)
3. Transport: LPA(18:1(11Z)/0:0) [Mitochondrial Outer Membrane] => LPA(18:1(11Z)/0:0) [Endoplasmic Reticulum Membrane]
4. Meadoyl-CoA + LPA(18:1(11Z)/0:0) => Coenzyme A + PA(18:1(11Z)/20:3(5Z,8Z,11Z)); catalyst: Putative 1-acyl-sn-glycerol-3-phosphate acyltransferase acl-1 (acl-1)
5. Water + PA(18:1(11Z)/20:3(5Z,8Z,11Z)) => DG(18:1(11Z)/20:3(5Z,8Z,11Z)/0:0) + Phosphate; catalyst: LiPIN (Mammalian lipodystrophy associated) homolog (lpin-1)
6. Eicosapentaenoyl-CoA + DG(18:1(11Z)/20:3(5Z,8Z,11Z)/0:0) => Coenzyme A + TG(18:1(11Z)/20:3(5Z,8Z,11Z)/20:5(5Z,8Z,11Z,14Z,17Z)); catalyst: O-acyltransferase (mboa-2)

## Linked pathways
Glycolysis via Dihydroxyacetone phosphate

## Proteins
Probable glycerol-3-phosphate dehydrogenase 2 (gpdh-2, P34517); O-acyltransferase (mboa-2, Q9NCE1); LiPIN (Mammalian lipodystrophy associated) homolog (lpin-1, Q9XXT5); Putative 1-acyl-sn-glycerol-3-phosphate acyltransferase acl-1 (acl-1, Q93841); Probable glycerol-3-phosphate acyltransferase, mitochondrial (acl-6, Q22949)

## Metabolites
Coenzyme A; DG(18:1(11Z)/20:3(5Z,8Z,11Z)/0:0); Dihydroxyacetone phosphate; Eicosapentaenoyl-CoA; Glycerol 3-phosphate; Hydrogen Ion; LPA(18:1(11Z)/0:0); Meadoyl-CoA; NAD; NADH; PA(18:1(11Z)/20:3(5Z,8Z,11Z)); Phosphate; TG(18:1(11Z)/20:3(5Z,8Z,11Z)/20:5(5Z,8Z,11Z,14Z,17Z)); Water; cis-Vaccenoyl-CoA

## Description
A triglyceride (TG, triacylglycerol, TAG, or triacylglyceride) is an ester derived from glycerol and three fatty acids. Triglycerides are the main constituents of body fat in humans and other animals, as well as vegetable fat (Wikipedia). De novo biosynthesis of triglycerides is also known as the phosphatidic acid pathway. All membrane-localized enzymes are coloured dark green in the image. First, dihydroxyacetone phosphate (or glycerone phosphate) from glycolysis is used by the cytoplasmic enzyme glycerol-3-phosphate dehydrogenase [NAD(+)] to synthesize sn-glycerol 3-phosphate. Second, the mitochondrial outer membrane enzyme glycerol-3-phosphate acyltransferase esterifies an acyl-group to the sn-1 position of sn-glycerol 3-phosphate to form 1-acyl-sn-glycerol 3-phosphate (lysophosphatidic acid or LPA). The next three steps are localized to the endoplasmic reticulum membrane. The enzyme 1-acyl-sn-glycerol-3-phosphate acyltransferase converts LPA into phosphatidic acid (1,2-diacyl-sn-glycerol 3-phosphate) by esterifying an acyl-group to the sn-2 position of the glycerol backbone. Next, phosphatidate phosphatase catalyzes the conversion of phosphatidic acid into diacylglycerol. Last, the enzyme diacylglycerol O-acyltransferase synthesizes triacylglycerol from diacylglycerol and a fatty acyl-CoA.